Alanine, aspartate and glutamate metabolism in Lacticaseibacillus paracasei subsp. paracasei Lpp225
Subsystem of Lactobacillus paracasei subsp. paracasei Lpp225 (Tjmoutinho/Lactobacillus), a genome-scale metabolic model of Lacticaseibacillus paracasei subsp. paracasei Lpp225. It holds 12 reactions and 14 genes.
The model file names no subsystems; reactions are grouped by the subsystem or pathway that their identifiers have in BiGG, VMH, KEGG or MetaCyc, so a group may be only a fragment of its pathway.

- H2O + NADP + 4-Oxobutanoate -> NADPH + Succinate + 2 H+ in the cytosol. Succinate-semialdehyde:NADP+ oxidoreductase (EC 1.2.1.16, 1.2.1.79), encoded by 1256225_._3_._peg_._1048.
- H2O + N-Acetyl-L-aspartate <-> Acetate + L-Aspartate in the cytosol. N-Acetyl-L-aspartate amidohydrolase (EC 3.5.1.15), encoded by 1256225_._3_._peg_._1770.
- 2-Oxoglutarate + L-Aspartate <-> L-Glutamate + Oxaloacetate in the cytosol. L-Aspartate:2-oxoglutarate aminotransferase (EC 2.6.1.1), encoded by 1256225_._3_._peg_._2388 or 1256225_._3_._peg_._40.
- H2O + NADP + L-Glutamate <-> NADPH + NH3 + 2-Oxoglutarate + H+ in the cytosol. L-Glutamate:NADP+ oxidoreductase (deaminating) (EC 1.4.1.3, 1.4.1.4), encoded by 1256225_._3_._peg_._2580.
- NADP + 2 L-Glutamate <-> NADPH + 2-Oxoglutarate + L-Glutamine + H+ in the cytosol. L-Glutamate:NADP+ oxidoreductase (transaminating) (EC 1.4.1.13), encoded by 1256225_._3_._peg_._354 and 1256225_._3_._peg_._355.
- ATP + L-Aspartate + Citrulline <-> PPi + AMP + 2 H+ + L-Argininosuccinate in the cytosol. L-Citrulline:L-aspartate ligase (AMP-forming) (EC 6.3.4.5), encoded by 1256225_._3_._peg_._2504.
- L-Argininosuccinate <-> L-Arginine + Fumarate in the cytosol. 2-(Nomega-L-arginino)succinate arginine-lyase (fumarate-forming) (EC 4.3.2.1), encoded by 1256225_._3_._peg_._2505.
- L-Aspartate <-> NH3 + Fumarate in the cytosol. L-Aspartate ammonia-lyase (EC 3.5.1.38, 4.3.1.1), encoded by 1256225_._3_._peg_._2553.
- H2O + NAD + 4-Oxobutanoate -> NADH + Succinate + 2 H+ in the cytosol. Succinate-semialdehyde:NAD+ oxidoreductase (EC 1.2.1.16, 1.2.1.24), encoded by 1256225_._3_._peg_._1048.
- H2O + 2 ATP + CO2 + NH3 <-> 2 ADP + Phosphate + 3 H+ + Carbamoylphosphate in the cytosol. Carbon-dioxide:ammonia ligase (ADP-forming,carbamate-phosphorylating) (EC 6.3.4.16, 6.3.4.16-), encoded by 1256225_._3_._peg_._371.
- H2O + NAD + L-Alanine <-> NADH + NH3 + Pyruvate + H+ in the cytosol. L-Alanine:NAD+ oxidoreductase (deaminating) (EC 1.4.1.1), encoded by 1256225_._3_._peg_._2993.
- H2O + L-Asparagine -> NH3 + L-Aspartate in the cytosol. L-Asparagine amidohydrolase (EC 3.5.1.1, 3.5.1.38), encoded by 1256225_._3_._peg_._1021 or 1256225_._3_._peg_._1022.

Genes: 1256225_._3_._peg_._1048, 1256225_._3_._peg_._2505, 1256225_._3_._peg_._1770, 1256225_._3_._peg_._371, 1256225_._3_._peg_._2580, 1256225_._3_._peg_._2993, 1256225_._3_._peg_._2388, 1256225_._3_._peg_._40, 1256225_._3_._peg_._2504, 1256225_._3_._peg_._354, 1256225_._3_._peg_._355, 1256225_._3_._peg_._1021, 1256225_._3_._peg_._1022, 1256225_._3_._peg_._2553